One subsystem of bin4_IDBA_re-assembly_contigs.fa_assembly.RAST.mdl (vicru93/Community-scale-metabolic-modelling-in-AD), a genome-scale metabolic model of an organism or community that the file does not name: 58 reactions and 68 genes.
The model file names no subsystems; reactions are grouped by the subsystem or pathway that their identifiers have in BiGG, VMH, KEGG or MetaCyc, so a group may be only a fragment of its pathway.

1. 4-Hydroxybenzoate transport via proton symport
   H+ [extracellular space] + 4-Hydroxybenzoate [extracellular space] ⇌ H+ [cytosol] + 4-Hydroxybenzoate [cytosol]
   Genes: bin4_IDBA_re-assembly_contigs.fa_assembly.RAST.CDS.57_mRNA and bin4_IDBA_re-assembly_contigs.fa_assembly.RAST.CDS.57

2. L-methionine R-oxide transport via ABC system
   H2O [cytosol] + ATP [cytosol] + L-methionine R-oxide [extracellular space] → ADP [cytosol] + Phosphate [cytosol] + H+ [cytosol] + L-methionine R-oxide [cytosol]
   Genes: bin4_IDBA_re-assembly_contigs.fa_assembly.RAST.CDS.1243_mRNA and bin4_IDBA_re-assembly_contigs.fa_assembly.RAST.CDS.1245 and bin4_IDBA_re-assembly_contigs.fa_assembly.RAST.CDS.1245_mRNA and bin4_IDBA_re-assembly_contigs.fa_assembly.RAST.CDS.1243

3. Lead (Pb+2) ABC transporter
   H2O [cytosol] + ATP [cytosol] + Pb [cytosol] → ADP [cytosol] + Phosphate [cytosol] + H+ [cytosol] + Pb [extracellular space]
   Genes: bin4_IDBA_re-assembly_contigs.fa_assembly.RAST.CDS.1103 and bin4_IDBA_re-assembly_contigs.fa_assembly.RAST.CDS.396 and bin4_IDBA_re-assembly_contigs.fa_assembly.RAST.CDS.1162

4. oligopeptide-transporting ATPase, EC 3.6.3.23
   H2O [cytosol] + ATP [cytosol] + L-alanylglycine [extracellular space] → ADP [cytosol] + Phosphate [cytosol] + H+ [cytosol] + L-alanylglycine [cytosol]
   Genes: bin4_IDBA_re-assembly_contigs.fa_assembly.RAST.CDS.474 and bin4_IDBA_re-assembly_contigs.fa_assembly.RAST.CDS.1050_mRNA and bin4_IDBA_re-assembly_contigs.fa_assembly.RAST.CDS.1050 and bin4_IDBA_re-assembly_contigs.fa_assembly.RAST.CDS.474_mRNA

5. Dipeptide transport via ABC system (ala-thr), EC 3.A.1.5.-
   H2O [cytosol] + ATP [cytosol] + ala-L-Thr-L [extracellular space] → ADP [cytosol] + Phosphate [cytosol] + H+ [cytosol] + ala-L-Thr-L [cytosol]
   Genes: bin4_IDBA_re-assembly_contigs.fa_assembly.RAST.CDS.474 and bin4_IDBA_re-assembly_contigs.fa_assembly.RAST.CDS.1050_mRNA and bin4_IDBA_re-assembly_contigs.fa_assembly.RAST.CDS.1050 and bin4_IDBA_re-assembly_contigs.fa_assembly.RAST.CDS.474_mRNA

6. phosphate ABC transporter permease protein
   PPi [cytosol] + H+ [cytosol] → PPi [extracellular space] + H+ [extracellular space]
   Genes: bin4_IDBA_re-assembly_contigs.fa_assembly.RAST.CDS.1304_mRNA and bin4_IDBA_re-assembly_contigs.fa_assembly.RAST.CDS.1304

7. Dipeptide transport via ABC system (ala-glu), EC 3.A.1.5.-
   H2O [cytosol] + ATP [cytosol] + ala-L-glu-L [extracellular space] → ADP [cytosol] + Phosphate [cytosol] + H+ [cytosol] + ala-L-glu-L [cytosol]
   Genes: bin4_IDBA_re-assembly_contigs.fa_assembly.RAST.CDS.474 and bin4_IDBA_re-assembly_contigs.fa_assembly.RAST.CDS.1050_mRNA and bin4_IDBA_re-assembly_contigs.fa_assembly.RAST.CDS.1050 and bin4_IDBA_re-assembly_contigs.fa_assembly.RAST.CDS.474_mRNA

8. salicin transport via PEP:Pyr PTS
   Phosphoenolpyruvate [cytosol] + Salicin [extracellular space] ⇌ Pyruvate [cytosol] + Salicin-6P [cytosol]
   Genes: bin4_IDBA_re-assembly_contigs.fa_assembly.RAST.CDS.1011_mRNA and bin4_IDBA_re-assembly_contigs.fa_assembly.RAST.CDS.1012_mRNA and bin4_IDBA_re-assembly_contigs.fa_assembly.RAST.CDS.1011 and bin4_IDBA_re-assembly_contigs.fa_assembly.RAST.CDS.1012

9. mannitol transport via PEP:Pyr PTS
   Phosphoenolpyruvate [cytosol] + D-Mannitol [extracellular space] ⇌ Pyruvate [cytosol] + D-mannitol-1-phosphate [cytosol]
   Genes: bin4_IDBA_re-assembly_contigs.fa_assembly.RAST.CDS.1655 and bin4_IDBA_re-assembly_contigs.fa_assembly.RAST.CDS.1011 and bin4_IDBA_re-assembly_contigs.fa_assembly.RAST.CDS.1011_mRNA and bin4_IDBA_re-assembly_contigs.fa_assembly.RAST.CDS.1012_mRNA and bin4_IDBA_re-assembly_contigs.fa_assembly.RAST.CDS.1012

10. maltose transport via PEP:Pyr PTS
   Phosphoenolpyruvate [cytosol] + Maltose [extracellular space] ⇌ Pyruvate [cytosol] + maltose-6-phosphate [cytosol]
   Genes: bin4_IDBA_re-assembly_contigs.fa_assembly.RAST.CDS.1011_mRNA and bin4_IDBA_re-assembly_contigs.fa_assembly.RAST.CDS.1012_mRNA and bin4_IDBA_re-assembly_contigs.fa_assembly.RAST.CDS.1011 and bin4_IDBA_re-assembly_contigs.fa_assembly.RAST.CDS.1012

11. sucrose transport via PEP:Pyr PTS
   Phosphoenolpyruvate [cytosol] + Sucrose [extracellular space] ⇌ Pyruvate [cytosol] + 6-Phosphosucrose [cytosol]
   Genes: bin4_IDBA_re-assembly_contigs.fa_assembly.RAST.CDS.1011_mRNA and bin4_IDBA_re-assembly_contigs.fa_assembly.RAST.CDS.1012_mRNA and bin4_IDBA_re-assembly_contigs.fa_assembly.RAST.CDS.1011 and bin4_IDBA_re-assembly_contigs.fa_assembly.RAST.CDS.1012

12. N-Acetyl-D-glucosamine transport via PEP:Pyr PTS
   Phosphoenolpyruvate [cytosol] + N-Acetyl-D-glucosamine [extracellular space] ⇌ Pyruvate [cytosol] + N-Acetyl-D-glucosamine 6-phosphate [cytosol]
   Genes: bin4_IDBA_re-assembly_contigs.fa_assembly.RAST.CDS.1011_mRNA and bin4_IDBA_re-assembly_contigs.fa_assembly.RAST.CDS.1012_mRNA and bin4_IDBA_re-assembly_contigs.fa_assembly.RAST.CDS.1011 and bin4_IDBA_re-assembly_contigs.fa_assembly.RAST.CDS.1012

13. D-mannose transport via PEP:Pyr PTS
   Phosphoenolpyruvate [cytosol] + D-Mannose [extracellular space] ⇌ Pyruvate [cytosol] + D-mannose-6-phosphate [cytosol]
   Genes: bin4_IDBA_re-assembly_contigs.fa_assembly.RAST.CDS.1461 and bin4_IDBA_re-assembly_contigs.fa_assembly.RAST.CDS.1011 and bin4_IDBA_re-assembly_contigs.fa_assembly.RAST.CDS.1011_mRNA and bin4_IDBA_re-assembly_contigs.fa_assembly.RAST.CDS.1012_mRNA and bin4_IDBA_re-assembly_contigs.fa_assembly.RAST.CDS.1460_mRNA and bin4_IDBA_re-assembly_contigs.fa_assembly.RAST.CDS.1460 and bin4_IDBA_re-assembly_contigs.fa_assembly.RAST.CDS.1461_mRNA and bin4_IDBA_re-assembly_contigs.fa_assembly.RAST.CDS.1012

14. Copper transport via ABC system
   H2O [cytosol] + ATP [cytosol] + Cu2+ [extracellular space] → ADP [cytosol] + Phosphate [cytosol] + Cu2+ [cytosol] + H+ [cytosol]
   Genes: bin4_IDBA_re-assembly_contigs.fa_assembly.RAST.CDS.1103 and bin4_IDBA_re-assembly_contigs.fa_assembly.RAST.CDS.396 and bin4_IDBA_re-assembly_contigs.fa_assembly.RAST.CDS.1162

15. nickel transport via ABC system, EC 3.6.3.24
   H2O [cytosol] + ATP [cytosol] + Ni2+ [extracellular space] → ADP [cytosol] + Phosphate [cytosol] + H+ [cytosol] + Ni2+ [cytosol]
   Genes: bin4_IDBA_re-assembly_contigs.fa_assembly.RAST.CDS.1452 and bin4_IDBA_re-assembly_contigs.fa_assembly.RAST.CDS.1452_mRNA

16. oligopeptide-transporting ATPase, EC 3.6.3.23
   H2O [cytosol] + ATP [cytosol] + Gly-Met [extracellular space] → ADP [cytosol] + Phosphate [cytosol] + H+ [cytosol] + Gly-Met [cytosol]
   Genes: bin4_IDBA_re-assembly_contigs.fa_assembly.RAST.CDS.474 and bin4_IDBA_re-assembly_contigs.fa_assembly.RAST.CDS.1050_mRNA and bin4_IDBA_re-assembly_contigs.fa_assembly.RAST.CDS.1050 and bin4_IDBA_re-assembly_contigs.fa_assembly.RAST.CDS.474_mRNA

17. oligopeptide-transporting ATPase, EC 3.6.3.23
   H2O [cytosol] + ATP [cytosol] + ala-L-asp-L [extracellular space] → ADP [cytosol] + Phosphate [cytosol] + H+ [cytosol] + ala-L-asp-L [cytosol]
   Genes: bin4_IDBA_re-assembly_contigs.fa_assembly.RAST.CDS.474 and bin4_IDBA_re-assembly_contigs.fa_assembly.RAST.CDS.1050_mRNA and bin4_IDBA_re-assembly_contigs.fa_assembly.RAST.CDS.1050 and bin4_IDBA_re-assembly_contigs.fa_assembly.RAST.CDS.474_mRNA

18. Gly-Phe ABC transporters, EC 3.A.1.5.-
   H2O [cytosol] + ATP [cytosol] + Gly-Phe [extracellular space] → ADP [cytosol] + Phosphate [cytosol] + H+ [cytosol] + Gly-Phe [cytosol]
   Genes: bin4_IDBA_re-assembly_contigs.fa_assembly.RAST.CDS.474 and bin4_IDBA_re-assembly_contigs.fa_assembly.RAST.CDS.1050_mRNA and bin4_IDBA_re-assembly_contigs.fa_assembly.RAST.CDS.1050 and bin4_IDBA_re-assembly_contigs.fa_assembly.RAST.CDS.474_mRNA

19. Gly-Cys ABC transporters, EC 3.A.1.5.-
   H2O [cytosol] + ATP [cytosol] + Gly-Cys [extracellular space] → ADP [cytosol] + Phosphate [cytosol] + H+ [cytosol] + Gly-Cys [cytosol]
   Genes: bin4_IDBA_re-assembly_contigs.fa_assembly.RAST.CDS.1056 and bin4_IDBA_re-assembly_contigs.fa_assembly.RAST.CDS.1050 and bin4_IDBA_re-assembly_contigs.fa_assembly.RAST.CDS.1055 and bin4_IDBA_re-assembly_contigs.fa_assembly.RAST.CDS.1050_mRNA and bin4_IDBA_re-assembly_contigs.fa_assembly.RAST.CDS.474 and bin4_IDBA_re-assembly_contigs.fa_assembly.RAST.CDS.1454 and bin4_IDBA_re-assembly_contigs.fa_assembly.RAST.CDS.474_mRNA

20. oligopeptide-transporting ATPase, EC 3.6.3.23
   H2O [cytosol] + ATP [cytosol] + Gly-Gln [extracellular space] → ADP [cytosol] + Phosphate [cytosol] + H+ [cytosol] + Gly-Gln [cytosol]
   Genes: bin4_IDBA_re-assembly_contigs.fa_assembly.RAST.CDS.474 and bin4_IDBA_re-assembly_contigs.fa_assembly.RAST.CDS.1050_mRNA and bin4_IDBA_re-assembly_contigs.fa_assembly.RAST.CDS.1050 and bin4_IDBA_re-assembly_contigs.fa_assembly.RAST.CDS.474_mRNA

21. ATP phosphohydrolase (disaccharide-importing), EC 3.6.3.18
   H2O [cytosol] + ATP [cytosol] + Amylotriose [extracellular space] → ADP [cytosol] + Phosphate [cytosol] + H+ [cytosol] + Amylotriose [cytosol]
   Genes: bin4_IDBA_re-assembly_contigs.fa_assembly.RAST.CDS.2005 and bin4_IDBA_re-assembly_contigs.fa_assembly.RAST.CDS.2005_mRNA

22. ATP phosphohydrolase (vitamin B12-importing), EC 3.6.3.33
   H2O [cytosol] + ATP [cytosol] + Vitamin B12r [extracellular space] → ADP [cytosol] + Phosphate [cytosol] + H+ [cytosol] + Vitamin B12r [cytosol]
   Genes: bin4_IDBA_re-assembly_contigs.fa_assembly.RAST.CDS.218_mRNA and bin4_IDBA_re-assembly_contigs.fa_assembly.RAST.CDS.218

23. Heme transport via ABC system
   H2O [cytosol] + ATP [cytosol] + Heme [extracellular space] → ADP [cytosol] + Phosphate [cytosol] + Heme [cytosol] + H+ [cytosol]
   Genes: (bin4_IDBA_re-assembly_contigs.fa_assembly.RAST.CDS.2096_mRNA and bin4_IDBA_re-assembly_contigs.fa_assembly.RAST.CDS.2096) or (bin4_IDBA_re-assembly_contigs.fa_assembly.RAST.CDS.2097_mRNA and bin4_IDBA_re-assembly_contigs.fa_assembly.RAST.CDS.2097)

24. monosaccharide-transporting ATPase, EC 3.6.3.17
   H2O [cytosol] + ATP [cytosol] + Thyminose [extracellular space] → ADP [cytosol] + Phosphate [cytosol] + H+ [cytosol] + Thyminose [cytosol]
   Genes: bin4_IDBA_re-assembly_contigs.fa_assembly.RAST.CDS.260_mRNA and bin4_IDBA_re-assembly_contigs.fa_assembly.RAST.CDS.260

25. Maltose-ABC transport, EC 3.6.3.18, 3.6.3.19
   H2O [cytosol] + ATP [cytosol] + Maltose [extracellular space] → ADP [cytosol] + Phosphate [cytosol] + H+ [cytosol] + Maltose [cytosol]
   Genes: (bin4_IDBA_re-assembly_contigs.fa_assembly.RAST.CDS.2005 and bin4_IDBA_re-assembly_contigs.fa_assembly.RAST.CDS.2005_mRNA) or (bin4_IDBA_re-assembly_contigs.fa_assembly.RAST.CDS.2004 and bin4_IDBA_re-assembly_contigs.fa_assembly.RAST.CDS.2003_mRNA and bin4_IDBA_re-assembly_contigs.fa_assembly.RAST.CDS.1799_mRNA and bin4_IDBA_re-assembly_contigs.fa_assembly.RAST.CDS.2004_mRNA and bin4_IDBA_re-assembly_contigs.fa_assembly.RAST.CDS.1799 and bin4_IDBA_re-assembly_contigs.fa_assembly.RAST.CDS.1646 and bin4_IDBA_re-assembly_contigs.fa_assembly.RAST.CDS.2003 and bin4_IDBA_re-assembly_contigs.fa_assembly.RAST.CDS.1646_mRNA) or (bin4_IDBA_re-assembly_contigs.fa_assembly.RAST.CDS.10_mRNA and bin4_IDBA_re-assembly_contigs.fa_assembly.RAST.CDS.10 and bin4_IDBA_re-assembly_contigs.fa_assembly.RAST.CDS.817_mRNA and bin4_IDBA_re-assembly_contigs.fa_assembly.RAST.CDS.817)

26. Gly-Try ABC transporters, EC 3.A.1.5.-
   H2O [cytosol] + ATP [cytosol] + Gly-Tyr [extracellular space] → ADP [cytosol] + Phosphate [cytosol] + H+ [cytosol] + Gly-Tyr [cytosol]
   Genes: bin4_IDBA_re-assembly_contigs.fa_assembly.RAST.CDS.474 and bin4_IDBA_re-assembly_contigs.fa_assembly.RAST.CDS.1050_mRNA and bin4_IDBA_re-assembly_contigs.fa_assembly.RAST.CDS.1050 and bin4_IDBA_re-assembly_contigs.fa_assembly.RAST.CDS.474_mRNA

27. L-methionine S-oxide transport via ABC system
   H2O [cytosol] + ATP [cytosol] + L-Methionine S-oxide [extracellular space] → ADP [cytosol] + Phosphate [cytosol] + H+ [cytosol] + L-Methionine S-oxide [cytosol]
   Genes: bin4_IDBA_re-assembly_contigs.fa_assembly.RAST.CDS.1243_mRNA and bin4_IDBA_re-assembly_contigs.fa_assembly.RAST.CDS.1245 and bin4_IDBA_re-assembly_contigs.fa_assembly.RAST.CDS.1245_mRNA and bin4_IDBA_re-assembly_contigs.fa_assembly.RAST.CDS.1243

28. oligopeptide-transporting ATPase, EC 3.6.3.23
   H2O [cytosol] + ATP [cytosol] + Ala-Leu [extracellular space] → ADP [cytosol] + Phosphate [cytosol] + H+ [cytosol] + Ala-Leu [cytosol]
   Genes: bin4_IDBA_re-assembly_contigs.fa_assembly.RAST.CDS.474 and bin4_IDBA_re-assembly_contigs.fa_assembly.RAST.CDS.1050_mRNA and bin4_IDBA_re-assembly_contigs.fa_assembly.RAST.CDS.1050 and bin4_IDBA_re-assembly_contigs.fa_assembly.RAST.CDS.474_mRNA

29. oligopeptide-transporting ATPase, EC 3.6.3.23
   H2O [cytosol] + ATP [cytosol] + gly-asp-L [extracellular space] → ADP [cytosol] + Phosphate [cytosol] + H+ [cytosol] + gly-asp-L [cytosol]
   Genes: bin4_IDBA_re-assembly_contigs.fa_assembly.RAST.CDS.474 and bin4_IDBA_re-assembly_contigs.fa_assembly.RAST.CDS.1050_mRNA and bin4_IDBA_re-assembly_contigs.fa_assembly.RAST.CDS.1050 and bin4_IDBA_re-assembly_contigs.fa_assembly.RAST.CDS.474_mRNA

30. Dipeptide transport via ABC system (gly-pro-L), EC 3.A.1.5.-
   H2O [cytosol] + ATP [cytosol] + gly-pro-L [extracellular space] → ADP [cytosol] + Phosphate [cytosol] + H+ [cytosol] + gly-pro-L [cytosol]
   Genes: bin4_IDBA_re-assembly_contigs.fa_assembly.RAST.CDS.474 and bin4_IDBA_re-assembly_contigs.fa_assembly.RAST.CDS.1050_mRNA and bin4_IDBA_re-assembly_contigs.fa_assembly.RAST.CDS.1050 and bin4_IDBA_re-assembly_contigs.fa_assembly.RAST.CDS.474_mRNA

31. magnesium transport in/out via permease (no H+), EC 1.A.35.-.-
   Mg [cytosol] ⇌ Mg [extracellular space]
   Genes: bin4_IDBA_re-assembly_contigs.fa_assembly.RAST.CDS.1516_mRNA and bin4_IDBA_re-assembly_contigs.fa_assembly.RAST.CDS.1516

32. Gly-Leu ABC transporters, EC 3.A.1.5.-
   H2O [cytosol] + ATP [cytosol] + Gly-Leu [extracellular space] → ADP [cytosol] + Phosphate [cytosol] + H+ [cytosol] + Gly-Leu [cytosol]
   Genes: bin4_IDBA_re-assembly_contigs.fa_assembly.RAST.CDS.474 and bin4_IDBA_re-assembly_contigs.fa_assembly.RAST.CDS.1050_mRNA and bin4_IDBA_re-assembly_contigs.fa_assembly.RAST.CDS.1050 and bin4_IDBA_re-assembly_contigs.fa_assembly.RAST.CDS.474_mRNA

33. nonpolar-amino-acid-transporting ATPase, EC 3.6.3.22
   H2O [cytosol] + ATP [cytosol] + L-Isoleucine [extracellular space] → ADP [cytosol] + Phosphate [cytosol] + H+ [cytosol] + L-Isoleucine [cytosol]
   Genes: bin4_IDBA_re-assembly_contigs.fa_assembly.RAST.CDS.1882_mRNA and bin4_IDBA_re-assembly_contigs.fa_assembly.RAST.CDS.1880 and bin4_IDBA_re-assembly_contigs.fa_assembly.RAST.CDS.1880_mRNA and bin4_IDBA_re-assembly_contigs.fa_assembly.RAST.CDS.1884_mRNA and bin4_IDBA_re-assembly_contigs.fa_assembly.RAST.CDS.1884 and bin4_IDBA_re-assembly_contigs.fa_assembly.RAST.CDS.1882

34. Vitamin ABC transport
   H2O [cytosol] + ATP [cytosol] + Vitamin B12 [extracellular space] → ADP [cytosol] + Phosphate [cytosol] + H+ [cytosol] + Vitamin B12 [cytosol]
   Genes: bin4_IDBA_re-assembly_contigs.fa_assembly.RAST.CDS.446 and bin4_IDBA_re-assembly_contigs.fa_assembly.RAST.CDS.445 and bin4_IDBA_re-assembly_contigs.fa_assembly.RAST.CDS.218 and bin4_IDBA_re-assembly_contigs.fa_assembly.RAST.CDS.218_mRNA and bin4_IDBA_re-assembly_contigs.fa_assembly.RAST.CDS.447

35. Dipeptide transport via ABC system (gly-glu)
   H2O [cytosol] + ATP [cytosol] + gly-glu-L [extracellular space] → ADP [cytosol] + Phosphate [cytosol] + H+ [cytosol] + gly-glu-L [cytosol]
   Genes: bin4_IDBA_re-assembly_contigs.fa_assembly.RAST.CDS.474 and bin4_IDBA_re-assembly_contigs.fa_assembly.RAST.CDS.1050_mRNA and bin4_IDBA_re-assembly_contigs.fa_assembly.RAST.CDS.1050 and bin4_IDBA_re-assembly_contigs.fa_assembly.RAST.CDS.474_mRNA

36. oligopeptide-transporting ATPase, EC 3.6.3.23
   H2O [cytosol] + ATP [cytosol] + Ala-Gln [extracellular space] → ADP [cytosol] + Phosphate [cytosol] + H+ [cytosol] + Ala-Gln [cytosol]
   Genes: bin4_IDBA_re-assembly_contigs.fa_assembly.RAST.CDS.474 and bin4_IDBA_re-assembly_contigs.fa_assembly.RAST.CDS.1050_mRNA and bin4_IDBA_re-assembly_contigs.fa_assembly.RAST.CDS.1050 and bin4_IDBA_re-assembly_contigs.fa_assembly.RAST.CDS.474_mRNA

37. Uracil permease, EC 2.A.40.-.-
   H+ [extracellular space] + Uracil [extracellular space] ⇌ H+ [cytosol] + Uracil [cytosol]
   Genes: bin4_IDBA_re-assembly_contigs.fa_assembly.RAST.CDS.639_mRNA and bin4_IDBA_re-assembly_contigs.fa_assembly.RAST.CDS.639

38. Dipeptide transport via ABC system (met-ala), EC 3.A.1.5.-
   H2O [cytosol] + ATP [cytosol] + met-L-ala-L [extracellular space] → ADP [cytosol] + Phosphate [cytosol] + H+ [cytosol] + met-L-ala-L [cytosol]
   Genes: bin4_IDBA_re-assembly_contigs.fa_assembly.RAST.CDS.474 and bin4_IDBA_re-assembly_contigs.fa_assembly.RAST.CDS.1050_mRNA and bin4_IDBA_re-assembly_contigs.fa_assembly.RAST.CDS.1050 and bin4_IDBA_re-assembly_contigs.fa_assembly.RAST.CDS.474_mRNA

39. Dipeptide transport via ABC system (gly-asn), EC 3.A.1.5.-
   H2O [cytosol] + ATP [cytosol] + gly-asn-L [extracellular space] → ADP [cytosol] + Phosphate [cytosol] + H+ [cytosol] + gly-asn-L [cytosol]
   Genes: bin4_IDBA_re-assembly_contigs.fa_assembly.RAST.CDS.474 and bin4_IDBA_re-assembly_contigs.fa_assembly.RAST.CDS.1050_mRNA and bin4_IDBA_re-assembly_contigs.fa_assembly.RAST.CDS.1050 and bin4_IDBA_re-assembly_contigs.fa_assembly.RAST.CDS.474_mRNA

40. oligopeptide-transporting ATPase, EC 3.6.3.23
   H2O [cytosol] + ATP [cytosol] + Ala-His [extracellular space] → ADP [cytosol] + Phosphate [cytosol] + H+ [cytosol] + Ala-His [cytosol]
   Genes: bin4_IDBA_re-assembly_contigs.fa_assembly.RAST.CDS.474 and bin4_IDBA_re-assembly_contigs.fa_assembly.RAST.CDS.1050_mRNA and bin4_IDBA_re-assembly_contigs.fa_assembly.RAST.CDS.1050 and bin4_IDBA_re-assembly_contigs.fa_assembly.RAST.CDS.474_mRNA

41. cobalt (Co+2) transport via diffusion (extracellular to periplasm)
   Co2+ [cytosol] ⇌ Co2+ [extracellular space]
   Genes: bin4_IDBA_re-assembly_contigs.fa_assembly.RAST.CDS.1516_mRNA and bin4_IDBA_re-assembly_contigs.fa_assembly.RAST.CDS.1516

42. Zn2+:proton symport
   Zn2+ [extracellular space] + H+ [extracellular space] ⇌ Zn2+ [cytosol] + H+ [cytosol]
   Genes: bin4_IDBA_re-assembly_contigs.fa_assembly.RAST.CDS.407_mRNA and bin4_IDBA_re-assembly_contigs.fa_assembly.RAST.CDS.1444_mRNA and bin4_IDBA_re-assembly_contigs.fa_assembly.RAST.CDS.1444 and bin4_IDBA_re-assembly_contigs.fa_assembly.RAST.CDS.407

43. Tetrathionate transport in via proton symport
   H+ [extracellular space] + Tetrathionate [extracellular space] ⇌ H+ [cytosol] + Tetrathionate [cytosol]

44. formate transport in via proton symport
   Formate [extracellular space] + H+ [extracellular space] ⇌ Formate [cytosol] + H+ [cytosol]

45. ATP phosphohydrolase (ferric-ion-transporting), EC 3.6.3.30
   H2O [cytosol] + ATP [cytosol] + fe3 [extracellular space] → ADP [cytosol] + Phosphate [cytosol] + H+ [cytosol] + fe3 [cytosol]

46. D-lactate transport via proton symport (periplasm)
   H+ [extracellular space] + D-Lactate [extracellular space] ⇌ H+ [cytosol] + D-Lactate [cytosol]

47. Transport of dicarboxylates, extracellular, EC 2.A.56.-.-
   H+ [cytosol] + Fumarate [cytosol] → H+ [extracellular space] + Fumarate [extracellular space]

48. AMP transport in/out via proton symport
   AMP [extracellular space] + H+ [extracellular space] → AMP [cytosol] + H+ [cytosol]

49. 5-Methylthio-D-ribose transport in/out via proton symport
   H+ [cytosol] + 5-Methylthio-D-ribose [cytosol] → H+ [extracellular space] + 5-Methylthio-D-ribose [extracellular space]

50. Glutathione transport via proton symport
   GSH [extracellular space] + H+ [extracellular space] → GSH [cytosol] + H+ [cytosol]

51. riboflavin transport in via proton symport
   H+ [extracellular space] + Riboflavin [extracellular space] → H+ [cytosol] + Riboflavin [cytosol]

52. chorismate transport in/out via proton symport
   H+ [extracellular space] + Chorismate [extracellular space] → H+ [cytosol] + Chorismate [cytosol]

53. citrate-Ca2+:H+ symporter
   Ca2+ [extracellular space] + H+ [extracellular space] + Citrate [extracellular space] → Ca2+ [cytosol] + H+ [cytosol] + Citrate [cytosol]

54. folate transport via proton simport
   H+ [extracellular space] + Folate [extracellular space] → H+ [cytosol] + Folate [cytosol]

55. D-methionine transport via ABC system, EC 7.4.2.j
   H2O [cytosol] + ATP [cytosol] + D-Methionine [extracellular space] → ADP [cytosol] + Phosphate [cytosol] + H+ [cytosol] + D-Methionine [cytosol]
   Genes: bin4_IDBA_re-assembly_contigs.fa_assembly.RAST.CDS.1243_mRNA and bin4_IDBA_re-assembly_contigs.fa_assembly.RAST.CDS.1245 and bin4_IDBA_re-assembly_contigs.fa_assembly.RAST.CDS.1245_mRNA and bin4_IDBA_re-assembly_contigs.fa_assembly.RAST.CDS.1243

56. D-Methionine transport via proton symport
   H+ [cytosol] + D-Methionine [cytosol] → H+ [extracellular space] + D-Methionine [extracellular space]

57. monosaccharide-transporting ATPase, EC 3.6.3.17
   H2O [cytosol] + ATP [cytosol] + D-Ribose [extracellular space] → ADP [cytosol] + Phosphate [cytosol] + H+ [cytosol] + D-Ribose [cytosol]
   Genes: bin4_IDBA_re-assembly_contigs.fa_assembly.RAST.CDS.260_mRNA and bin4_IDBA_re-assembly_contigs.fa_assembly.RAST.CDS.260

58. D-ribose transport out via ABC system, EC 3.A.1.2.-
   H2O [cytosol] + ATP [cytosol] + D-Ribose [cytosol] → ADP [cytosol] + Phosphate [cytosol] + H+ [cytosol] + D-Ribose [extracellular space]
   Genes: bin4_IDBA_re-assembly_contigs.fa_assembly.RAST.CDS.260_mRNA and bin4_IDBA_re-assembly_contigs.fa_assembly.RAST.CDS.260

Genes: bin4_IDBA_re-assembly_contigs.fa_assembly.RAST.CDS.57_mRNA, bin4_IDBA_re-assembly_contigs.fa_assembly.RAST.CDS.57, bin4_IDBA_re-assembly_contigs.fa_assembly.RAST.CDS.1243_mRNA, bin4_IDBA_re-assembly_contigs.fa_assembly.RAST.CDS.1245, bin4_IDBA_re-assembly_contigs.fa_assembly.RAST.CDS.1245_mRNA, bin4_IDBA_re-assembly_contigs.fa_assembly.RAST.CDS.1243, bin4_IDBA_re-assembly_contigs.fa_assembly.RAST.CDS.1103, bin4_IDBA_re-assembly_contigs.fa_assembly.RAST.CDS.396, bin4_IDBA_re-assembly_contigs.fa_assembly.RAST.CDS.1162, bin4_IDBA_re-assembly_contigs.fa_assembly.RAST.CDS.474, bin4_IDBA_re-assembly_contigs.fa_assembly.RAST.CDS.1050_mRNA, bin4_IDBA_re-assembly_contigs.fa_assembly.RAST.CDS.1050, bin4_IDBA_re-assembly_contigs.fa_assembly.RAST.CDS.474_mRNA, bin4_IDBA_re-assembly_contigs.fa_assembly.RAST.CDS.1304_mRNA, bin4_IDBA_re-assembly_contigs.fa_assembly.RAST.CDS.1304, bin4_IDBA_re-assembly_contigs.fa_assembly.RAST.CDS.1011_mRNA, bin4_IDBA_re-assembly_contigs.fa_assembly.RAST.CDS.1012_mRNA, bin4_IDBA_re-assembly_contigs.fa_assembly.RAST.CDS.1011, bin4_IDBA_re-assembly_contigs.fa_assembly.RAST.CDS.1012, bin4_IDBA_re-assembly_contigs.fa_assembly.RAST.CDS.1655, bin4_IDBA_re-assembly_contigs.fa_assembly.RAST.CDS.1452, bin4_IDBA_re-assembly_contigs.fa_assembly.RAST.CDS.1452_mRNA, bin4_IDBA_re-assembly_contigs.fa_assembly.RAST.CDS.1056, bin4_IDBA_re-assembly_contigs.fa_assembly.RAST.CDS.1055, bin4_IDBA_re-assembly_contigs.fa_assembly.RAST.CDS.1454, bin4_IDBA_re-assembly_contigs.fa_assembly.RAST.CDS.2005, bin4_IDBA_re-assembly_contigs.fa_assembly.RAST.CDS.2005_mRNA, bin4_IDBA_re-assembly_contigs.fa_assembly.RAST.CDS.218_mRNA, bin4_IDBA_re-assembly_contigs.fa_assembly.RAST.CDS.218, bin4_IDBA_re-assembly_contigs.fa_assembly.RAST.CDS.2096_mRNA, bin4_IDBA_re-assembly_contigs.fa_assembly.RAST.CDS.2096, bin4_IDBA_re-assembly_contigs.fa_assembly.RAST.CDS.2097_mRNA, bin4_IDBA_re-assembly_contigs.fa_assembly.RAST.CDS.2097, bin4_IDBA_re-assembly_contigs.fa_assembly.RAST.CDS.1461, bin4_IDBA_re-assembly_contigs.fa_assembly.RAST.CDS.1460_mRNA, bin4_IDBA_re-assembly_contigs.fa_assembly.RAST.CDS.1460, bin4_IDBA_re-assembly_contigs.fa_assembly.RAST.CDS.1461_mRNA, bin4_IDBA_re-assembly_contigs.fa_assembly.RAST.CDS.260_mRNA, bin4_IDBA_re-assembly_contigs.fa_assembly.RAST.CDS.260, bin4_IDBA_re-assembly_contigs.fa_assembly.RAST.CDS.2004, bin4_IDBA_re-assembly_contigs.fa_assembly.RAST.CDS.2003_mRNA, bin4_IDBA_re-assembly_contigs.fa_assembly.RAST.CDS.1799_mRNA, bin4_IDBA_re-assembly_contigs.fa_assembly.RAST.CDS.2004_mRNA, bin4_IDBA_re-assembly_contigs.fa_assembly.RAST.CDS.1799, bin4_IDBA_re-assembly_contigs.fa_assembly.RAST.CDS.1646, bin4_IDBA_re-assembly_contigs.fa_assembly.RAST.CDS.2003, bin4_IDBA_re-assembly_contigs.fa_assembly.RAST.CDS.1646_mRNA, bin4_IDBA_re-assembly_contigs.fa_assembly.RAST.CDS.10_mRNA, bin4_IDBA_re-assembly_contigs.fa_assembly.RAST.CDS.10, bin4_IDBA_re-assembly_contigs.fa_assembly.RAST.CDS.817_mRNA, bin4_IDBA_re-assembly_contigs.fa_assembly.RAST.CDS.817, bin4_IDBA_re-assembly_contigs.fa_assembly.RAST.CDS.1516_mRNA, bin4_IDBA_re-assembly_contigs.fa_assembly.RAST.CDS.1516, bin4_IDBA_re-assembly_contigs.fa_assembly.RAST.CDS.1882_mRNA, bin4_IDBA_re-assembly_contigs.fa_assembly.RAST.CDS.1880, bin4_IDBA_re-assembly_contigs.fa_assembly.RAST.CDS.1880_mRNA, bin4_IDBA_re-assembly_contigs.fa_assembly.RAST.CDS.1884_mRNA, bin4_IDBA_re-assembly_contigs.fa_assembly.RAST.CDS.1884, bin4_IDBA_re-assembly_contigs.fa_assembly.RAST.CDS.1882, bin4_IDBA_re-assembly_contigs.fa_assembly.RAST.CDS.446, bin4_IDBA_re-assembly_contigs.fa_assembly.RAST.CDS.445, bin4_IDBA_re-assembly_contigs.fa_assembly.RAST.CDS.447, bin4_IDBA_re-assembly_contigs.fa_assembly.RAST.CDS.639_mRNA, bin4_IDBA_re-assembly_contigs.fa_assembly.RAST.CDS.639, bin4_IDBA_re-assembly_contigs.fa_assembly.RAST.CDS.407_mRNA, bin4_IDBA_re-assembly_contigs.fa_assembly.RAST.CDS.1444_mRNA, bin4_IDBA_re-assembly_contigs.fa_assembly.RAST.CDS.1444, bin4_IDBA_re-assembly_contigs.fa_assembly.RAST.CDS.407

Subsystem: Transport